The Consensus Genome-Scale Metabolic Model of Yeast (hongzhonglu/digital_cell_course): Butanoate metabolism
Organism: Saccharomyces cerevisiae S288C
4 reactions and 5 genes.

- (R,R)-2,3-butanediol + NAD ⇌ (R)-acetoin + H+ + NADH in the cytoplasm. (R,R)-butanediol dehydrogenase (EC 1.1.1.4), encoded by BDH1 [YAL060W].
- 2 acetaldehyde → (R)-acetoin in the cytoplasm. acetaldehyde condensation (EC 4.1.1.-, 4.1.1.1, 4.1.1.43, 4.1.1.74), encoded by PDC6 [YGR087C] or PDC1 [YLR044C] or PDC5 [YLR134W]. PMID 12902239.
- ATP + CoA + acetoacetate → acetoacetyl-CoA + AMP + diphosphate in the cytoplasm. Acetoacetate:CoA ligase (AMP-forming) (EC 6.2.1.16), no gene assigned. added after the Biolog update (PR #149); rhea:16117;acetoacetate_C Source
- NAD + meso-2,3-butanediol ⇌ H+ + NADH + acetoin in the cytoplasm. meso-2,3-butanediol dehydrogenase (EC 1.1.1.-), encoded by BDH2 [YAL061W] or BDH1 [YAL060W]. New rxns from databases curation (PR #304)